# Metabolic pathways - Streptococcus thermophilus LMD-9 (part 2 of 4)
KEGG pathway ste01100
Organism: Streptococcus thermophilus LMD-9 (Prokaryotes > Bacteria > Bacilli > Streptococcus)
Genes are placed on KEGG's reference pathway by orthology. The organism may not use every step.

Adenine ribonucleotide biosynthesis, IMP => ADP,ATP (module M00049, complete in this genome)
4. ADP <=> ATP. ATP + NDP <=> ADP + Nucleoside triphosphate (R00331, EC 2.7.4.6). Catalysed by nucleoside-diphosphate kinase: STER_0929.

C1-unit interconversion, prokaryotes (module M00140, complete in this genome)
1. Tetrahydrofolate <=> 5,10-Methylenetetrahydrofolate. 5,10-Methylenetetrahydrofolate + Glycine + H2O <=> Tetrahydrofolate + L-Serine (R00945, EC 2.1.2.1). Catalysed by glycine hydroxymethyltransferase: STER_0796.
2. 5,10-Methylenetetrahydrofolate <=> 5,10-Methenyltetrahydrofolate. 5,10-Methylenetetrahydrofolate + NADP+ <=> 5,10-Methenyltetrahydrofolate + NADPH (R01220, EC 1.5.1.5). Catalysed by methylenetetrahydrofolate dehydrogenase (NADP+) / methenyltetrahydrofolate cyclohydrolase: STER_0660.
3. 5,10-Methenyltetrahydrofolate <=> 10-Formyltetrahydrofolate. 5,10-Methenyltetrahydrofolate + H2O <=> 10-Formyltetrahydrofolate + H+ (R01655, EC 3.5.4.9). Catalysed by methylenetetrahydrofolate dehydrogenase (NADP+) / methenyltetrahydrofolate cyclohydrolase: STER_0660.
4. 10-Formyltetrahydrofolate <=> Tetrahydrofolate. Tetrahydrofolate + Formate + ATP <=> ADP + Orthophosphate + 10-Formyltetrahydrofolate (R00943, EC 6.3.4.3). Catalysed by formate--tetrahydrofolate ligase: STER_0837.

Galactose degradation, Leloir pathway, galactose => alpha-D-glucose-1P (module M00632, complete in this genome)
1. D-Galactose <=> alpha-D-Galactose (R10619, EC 5.1.3.3). Catalysed by aldose 1-epimerase: STER_1368.
2. alpha-D-Galactose <=> alpha-D-Galactose 1-phosphate. ATP + alpha-D-Galactose <=> ADP + alpha-D-Galactose 1-phosphate (R01092, EC 2.7.1.6). Catalysed by galactokinase: STER_1371.
3. alpha-D-Galactose 1-phosphate + UDP-glucose <=> UDP-alpha-D-galactose + D-Glucose 1-phosphate. UDP-glucose + alpha-D-Galactose 1-phosphate <=> D-Glucose 1-phosphate + UDP-alpha-D-galactose (R00955, EC 2.7.7.12). Catalysed by UDPglucose--hexose-1-phosphate uridylyltransferase: STER_1370.
4. UDP-alpha-D-galactose <=> UDP-glucose. UDP-glucose <=> UDP-alpha-D-galactose (R00291, EC 5.1.3.2). Catalysed by UDP-glucose 4-epimerase: STER_1125, STER_1369.

Leucine biosynthesis, 2-oxoisovalerate => 2-oxoisocaproate (module M00432, complete in this genome)
1. 3-Methyl-2-oxobutanoic acid + Acetyl-CoA <=> alpha-Isopropylmalate. alpha-Isopropylmalate + CoA <=> Acetyl-CoA + 3-Methyl-2-oxobutanoic acid + H2O (R01213, EC 2.3.3.13). Catalysed by 2-isopropylmalate synthase: STER_1171.
2. alpha-Isopropylmalate => (2R,3S)-3-Isopropylmalate. alpha-Isopropylmalate <=> 2-Isopropylmaleate + H2O (R03968, EC 4.2.1.33). Catalysed by 3-isopropylmalate/(R)-2-methylmalate dehydratase large subunit: STER_1168; 3-isopropylmalate/(R)-2-methylmalate dehydratase small subunit: STER_1167. Then: (2R,3S)-3-Isopropylmalate <=> 2-Isopropylmaleate + H2O (R04001, EC 4.2.1.33). Catalysed by 3-isopropylmalate/(R)-2-methylmalate dehydratase large subunit: STER_1168; 3-isopropylmalate/(R)-2-methylmalate dehydratase small subunit: STER_1167.
3. (2R,3S)-3-Isopropylmalate <=> 4-Methyl-2-oxopentanoate. (2R,3S)-3-Isopropylmalate + NAD+ <=> (2S)-2-Isopropyl-3-oxosuccinate + NADH + H+ (R04426, EC 1.1.1.85). Catalysed by 3-isopropylmalate dehydrogenase: STER_1170. Then: 4-Methyl-2-oxopentanoate + CO2 <=> (2S)-2-Isopropyl-3-oxosuccinate (R01652). Non-enzymatic.

Fatty acid biosynthesis, initiation (module M00082, complete in this genome)
1. Acetyl-CoA <=> Malonyl-CoA. ATP + Acetyl-CoA + HCO3- <=> ADP + Orthophosphate + Malonyl-CoA (R00742, EC 6.4.1.2). Catalysed by acetyl-CoA carboxylase, biotin carboxylase subunit: STER_0437; acetyl-CoA carboxylase carboxyl transferase subunit alpha: STER_0439; acetyl-CoA carboxylase carboxyl transferase subunit beta: STER_0438; acetyl-CoA carboxylase biotin carboxyl carrier protein: STER_0435.
2. Malonyl-CoA <=> Malonyl-[acyl-carrier protein]. Malonyl-CoA + Acyl-carrier protein <=> CoA + Malonyl-[acyl-carrier protein] (R01626, EC 2.3.1.39). Catalysed by [acyl-carrier-protein] S-malonyltransferase: STER_0432.
3. From the substrate of step 1: Acetyl-CoA <=> Acetyl-[acyl-carrier protein]. Reaction R01624. No gene is listed for this step.
4. Acetyl-[acyl-carrier protein] + Malonyl-[acyl-carrier protein] <=> Acetoacetyl-[acp]. Reaction R04355 (STER_0434), as in step 1 of module M00083.
- Alternative to steps 3-4: Acetyl-CoA + Malonyl-[acyl-carrier protein] <=> Acetoacetyl-[acp]. Acetyl-CoA + Malonyl-[acyl-carrier protein] <=> Acetoacetyl-[acp] + CoA + CO2 (R10707, EC 2.3.1.180). Catalysed by 3-oxoacyl-[acyl-carrier-protein] synthase III: STER_0429.

dTDP-L-Rha biosynthesis, Glc-1P => dTDP-L-Rha (module M00793, complete in this genome)
1. D-Glucose 1-phosphate <=> dTDP-glucose. dTTP + D-Glucose 1-phosphate <=> Diphosphate + dTDP-glucose (R02328, EC 2.7.7.24). Catalysed by glucose-1-phosphate thymidylyltransferase: STER_1224.
2. dTDP-glucose <=> dTDP-4-oxo-6-deoxy-D-glucose. dTDP-glucose <=> dTDP-4-oxo-6-deoxy-D-glucose + H2O (R06513, EC 4.2.1.46). Catalysed by dTDP-glucose 4,6-dehydratase: STER_1222.
3. dTDP-4-oxo-6-deoxy-D-glucose <=> dTDP-4-dehydro-beta-L-rhamnose (R06514, EC 5.1.3.13). Catalysed by dTDP-4-dehydrorhamnose 3,5-epimerase: STER_0656, STER_1223.
4. dTDP-4-dehydro-beta-L-rhamnose <=> dTDP-L-rhamnose. dTDP-L-rhamnose + NADP+ <=> dTDP-4-dehydro-beta-L-rhamnose + NADPH + H+ (R02777, EC 1.1.1.133). Catalysed by dTDP-4-dehydrorhamnose reductase: STER_1444.

Serine biosynthesis, glycerate-3P => serine (module M00020, complete in this genome)
1. 3-Phospho-D-glycerate <=> 3-Phosphonooxypyruvate. 3-Phospho-D-glycerate + NAD+ <=> 3-Phosphonooxypyruvate + NADH + H+ (R01513, EC 1.1.1.95). Catalysed by D-3-phosphoglycerate dehydrogenase / 2-oxoglutarate reductase: STER_1487.
2. 3-Phosphonooxypyruvate <=> O-Phospho-L-serine. O-Phospho-L-serine + 2-Oxoglutarate <=> 3-Phosphonooxypyruvate + L-Glutamate (R04173, EC 2.6.1.52). Catalysed by phosphoserine aminotransferase: STER_1489.
3. O-Phospho-L-serine <=> L-Serine. O-Phospho-L-serine + H2O <=> L-Serine + Orthophosphate (R00582, EC 3.1.3.3). Catalysed by phosphoserine phosphatase: STER_1478.

C10-C20 isoprenoid biosynthesis, bacteria (module M00364, complete in this genome)
1. Dimethylallyl diphosphate + Isopentenyl diphosphate <=> Geranyl diphosphate. Dimethylallyl diphosphate + Isopentenyl diphosphate <=> Diphosphate + Geranyl diphosphate (R01658, EC 2.5.1.1). Catalysed by geranylgeranyl diphosphate synthase, type II: STER_1182.
2. Geranyl diphosphate + Isopentenyl diphosphate <=> trans,trans-Farnesyl diphosphate. Geranyl diphosphate + Isopentenyl diphosphate <=> Diphosphate + trans,trans-Farnesyl diphosphate (R02003, EC 2.5.1.10). Catalysed by geranylgeranyl diphosphate synthase, type II: STER_1182.
3. trans,trans-Farnesyl diphosphate + Isopentenyl diphosphate <=> Geranylgeranyl diphosphate. trans,trans-Farnesyl diphosphate + Isopentenyl diphosphate <=> Diphosphate + Geranylgeranyl diphosphate (R02061, EC 2.5.1.29). Catalysed by geranylgeranyl diphosphate synthase, type II: STER_1182.

Proline biosynthesis, glutamate => proline (module M00015, complete in this genome)
1. L-Glutamate <=> L-Glutamyl 5-phosphate. ATP + L-Glutamate <=> ADP + L-Glutamyl 5-phosphate (R00239, EC 2.7.2.11). Catalysed by glutamate 5-kinase: STER_1676.
2. L-Glutamyl 5-phosphate <=> L-Glutamate 5-semialdehyde. L-Glutamate 5-semialdehyde + Orthophosphate + NADP+ <=> L-Glutamyl 5-phosphate + NADPH + H+ (R03313, EC 1.2.1.41). Catalysed by glutamate-5-semialdehyde dehydrogenase: STER_1675.
3. L-Glutamate 5-semialdehyde <=> (S)-1-Pyrroline-5-carboxylate. L-Glutamate 5-semialdehyde <=> (S)-1-Pyrroline-5-carboxylate + H2O (R03314). Non-enzymatic.
4. (S)-1-Pyrroline-5-carboxylate <=> L-Proline. L-Proline + NADP+ <=> (S)-1-Pyrroline-5-carboxylate + NADPH + H+ (R01251, EC 1.5.1.2). Catalysed by pyrroline-5-carboxylate reductase: STER_1828.

UDP-Glc biosynthesis, Glc => UDP-Glc (module M00549, complete in this genome)
1. alpha-D-Glucose <=> alpha-D-Glucose 6-phosphate. Reaction R01786 (STER_0770), as in step 1 of module M00001.
2. alpha-D-Glucose 6-phosphate <=> D-Glucose 1-phosphate. D-Glucose 1-phosphate <=> alpha-D-Glucose 6-phosphate (R00959, EC 5.4.2.2). Catalysed by phosphoglucomutase: STER_0833.
3. D-Glucose 1-phosphate <=> UDP-glucose. UTP + D-Glucose 1-phosphate <=> Diphosphate + UDP-glucose (R00289, EC 2.7.7.9). Catalysed by UTP--glucose-1-phosphate uridylyltransferase: STER_1810.

Arginine biosynthesis, ornithine => arginine (module M00844, complete in this genome)
1. Carbamoyl phosphate + L-Ornithine <=> L-Citrulline. Carbamoyl phosphate + L-Ornithine <=> Orthophosphate + L-Citrulline (R01398, EC 2.1.3.3). Catalysed by ornithine carbamoyltransferase: STER_0649.
2. L-Citrulline + L-Aspartate <=> N-(L-Arginino)succinate. ATP + L-Citrulline + L-Aspartate <=> AMP + Diphosphate + N-(L-Arginino)succinate (R01954, EC 6.3.4.5). Catalysed by argininosuccinate synthase: STER_1792.
3. N-(L-Arginino)succinate <=> L-Arginine + Fumarate. N-(L-Arginino)succinate <=> Fumarate + L-Arginine (R01086, EC 4.3.2.1). Catalysed by argininosuccinate lyase: STER_1791.

Cysteine biosynthesis, serine => cysteine (module M00021, complete in this genome)
1. L-Serine <=> O-Acetyl-L-serine. L-Serine + Acetyl-CoA <=> O-Acetyl-L-serine + CoA (R00586, EC 2.3.1.30). Catalysed by serine O-acetyltransferase: STER_0116, STER_0887.
2. O-Acetyl-L-serine + Hydrogen sulfide <=> L-Cysteine. O-Acetyl-L-serine + Hydrogen sulfide <=> L-Cysteine + Acetate (R00897, EC 2.5.1.47). Catalysed by cysteine synthase: STER_0404, STER_0885.

Phosphate acetyltransferase-acetate kinase pathway, acetyl-CoA => acetate (module M00579, complete in this genome)
1. Acetyl-CoA <=> Acetyl phosphate. Acetyl-CoA + Orthophosphate <=> CoA + Acetyl phosphate (R00230, EC 2.3.1.8). Catalysed by phosphate acetyltransferase: STER_1420.
2. Acetyl phosphate <=> Acetate. ATP + Acetate <=> ADP + Acetyl phosphate (R00315, EC 2.7.2.1). Catalysed by acetate kinase: STER_1834.

Reductive pentose phosphate cycle (Calvin cycle) (module M00165, partly present)
1. CO2 + D-Ribulose 1,5-bisphosphate <=> 3-Phospho-D-glycerate. Reaction R00024. No gene is listed for this step.
2. 3-Phospho-D-glycerate <=> 3-Phospho-D-glyceroyl phosphate. Reaction R01512 (STER_1755), as in step 7 of module M00001.
3. 3-Phospho-D-glyceroyl phosphate <=> D-Glyceraldehyde 3-phosphate. Reaction R01061 (STER_1761), as in step 6 of module M00001.
4. D-Glyceraldehyde 3-phosphate <=> Glycerone phosphate. Reaction R01015 (STER_0525), as in step 5 of module M00001.
5. D-Glyceraldehyde 3-phosphate + Glycerone phosphate <=> D-Fructose 1,6-bisphosphate. Reaction R01068 (STER_1876), as in step 4 of module M00001.
6. D-Fructose 1,6-bisphosphate <=> D-Fructose 6-phosphate. Reaction R00762. No gene is listed for this step.
7. D-Fructose 6-phosphate + D-Glyceraldehyde 3-phosphate <=> D-Erythrose 4-phosphate + D-Xylulose 5-phosphate (R01067, EC 2.2.1.1). Catalysed by transketolase: STER_0349.
8. D-Erythrose 4-phosphate + Glycerone phosphate <=> Sedoheptulose 1,7-bisphosphate. Sedoheptulose 1,7-bisphosphate <=> Glycerone phosphate + D-Erythrose 4-phosphate (R01829, EC 4.1.2.13). Catalysed by fructose-bisphosphate aldolase, class II: STER_1876.
9. From the product of step 7: D-Erythrose 4-phosphate + D-Fructose 6-phosphate <=> Sedoheptulose 7-phosphate + D-Glyceraldehyde 3-phosphate. Reaction R08575. No gene is listed for this step.
10. From the product of step 8: Sedoheptulose 1,7-bisphosphate <=> Sedoheptulose 7-phosphate. Reaction R01845. No gene is listed for this step.
11. Sedoheptulose 7-phosphate + D-Glyceraldehyde 3-phosphate <=> D-Ribose 5-phosphate + D-Xylulose 5-phosphate (R01641, EC 2.2.1.1). Catalysed by transketolase: STER_0349.
12. D-Ribose 5-phosphate <=> D-Ribulose 5-phosphate (R01056, EC 5.3.1.6). Catalysed by ribose 5-phosphate isomerase A: STER_1078.
13. From the product of step 11: D-Xylulose 5-phosphate <=> D-Ribulose 5-phosphate. D-Ribulose 5-phosphate <=> D-Xylulose 5-phosphate (R01529, EC 5.1.3.1). Catalysed by ribulose-phosphate 3-epimerase: STER_1769.
14. D-Ribulose 5-phosphate <=> D-Ribulose 1,5-bisphosphate. Reaction R01523. No gene is listed for this step.

Lysine biosynthesis, acetyl-DAP pathway, aspartate => lysine (module M00525, partly present)
1. L-Aspartate <=> 4-Phospho-L-aspartate. Reaction R00480 (STER_0425), as in step 1 of module M00017.
2. 4-Phospho-L-aspartate <=> L-Aspartate 4-semialdehyde. Reaction R02291 (STER_1274), as in step 2 of module M00017.
3. L-Aspartate 4-semialdehyde <=> (2S,4S)-4-Hydroxy-2,3,4,5-tetrahydrodipicolinate. L-Aspartate 4-semialdehyde + Pyruvate <=> (2S,4S)-4-Hydroxy-2,3,4,5-tetrahydrodipicolinate + H2O (R10147, EC 4.3.3.7). Catalysed by 4-hydroxy-tetrahydrodipicolinate synthase: STER_1273.
4. (2S,4S)-4-Hydroxy-2,3,4,5-tetrahydrodipicolinate <=> 2,3,4,5-Tetrahydrodipicolinate. 2,3,4,5-Tetrahydrodipicolinate + NAD+ + H2O <=> (2S,4S)-4-Hydroxy-2,3,4,5-tetrahydrodipicolinate + NADH + H+ (R04198, EC 1.17.1.8). Catalysed by 4-hydroxy-tetrahydrodipicolinate reductase: STER_0460. Alternatively: 2,3,4,5-Tetrahydrodipicolinate + NADP+ + H2O <=> (2S,4S)-4-Hydroxy-2,3,4,5-tetrahydrodipicolinate + NADPH + H+ (R04199, EC 1.17.1.8). Catalysed by 4-hydroxy-tetrahydrodipicolinate reductase: STER_0460.
5. 2,3,4,5-Tetrahydrodipicolinate <=> N-Acetyl-L-2-amino-6-oxopimelate. Reaction R04364. No gene is listed for this step.
6. N-Acetyl-L-2-amino-6-oxopimelate <=> N6-Acetyl-LL-2,6-diaminoheptanedioate. N6-Acetyl-LL-2,6-diaminoheptanedioate + 2-Oxoglutarate <=> N-Acetyl-L-2-amino-6-oxopimelate + L-Glutamate (R04467, EC 2.6.1.-). Catalysed by aminotransferase: STER_0045.
7. N6-Acetyl-LL-2,6-diaminoheptanedioate <=> LL-2,6-Diaminoheptanedioate. N6-Acetyl-LL-2,6-diaminoheptanedioate + H2O <=> Acetate + LL-2,6-Diaminoheptanedioate (R02733, EC 3.5.1.47). Catalysed by N-acetyldiaminopimelate deacetylase: STER_1813.
8. LL-2,6-Diaminoheptanedioate <=> meso-2,6-Diaminoheptanedioate. Reaction R02735. No gene is listed for this step.
9. meso-2,6-Diaminoheptanedioate <=> L-Lysine. meso-2,6-Diaminoheptanedioate <=> L-Lysine + CO2 (R00451, EC 4.1.1.20). Catalysed by diaminopimelate decarboxylase: STER_0299.

Lysine biosynthesis, succinyl-DAP pathway, aspartate => lysine (module M00016, partly present)
1. L-Aspartate <=> 4-Phospho-L-aspartate. Reaction R00480 (STER_0425), as in step 1 of module M00017.
2. 4-Phospho-L-aspartate <=> L-Aspartate 4-semialdehyde. Reaction R02291 (STER_1274), as in step 2 of module M00017.
3. L-Aspartate 4-semialdehyde <=> (2S,4S)-4-Hydroxy-2,3,4,5-tetrahydrodipicolinate. Reaction R10147 (STER_1273), as in step 3 of module M00525.
4. (2S,4S)-4-Hydroxy-2,3,4,5-tetrahydrodipicolinate <=> 2,3,4,5-Tetrahydrodipicolinate. Reaction R04198 (STER_0460), as in step 4 of module M00525. Alternatively: Reaction R04199 (STER_0460), as in step 4 of module M00525.
5. 2,3,4,5-Tetrahydrodipicolinate <=> N-Succinyl-2-L-amino-6-oxoheptanedioate. Succinyl-CoA + 2,3,4,5-Tetrahydrodipicolinate + H2O <=> CoA + N-Succinyl-2-L-amino-6-oxoheptanedioate (R04365, EC 2.3.1.117). Catalysed by 2,3,4,5-tetrahydropyridine-2,6-dicarboxylate N-succinyltransferase: STER_1814.
6. N-Succinyl-2-L-amino-6-oxoheptanedioate <=> N-Succinyl-LL-2,6-diaminoheptanedioate. N-Succinyl-LL-2,6-diaminoheptanedioate + 2-Oxoglutarate <=> N-Succinyl-2-L-amino-6-oxoheptanedioate + L-Glutamate (R04475, EC 2.6.1.17). Catalysed by acetylornithine/N-succinyldiaminopimelate aminotransferase: STER_0503.
7. N-Succinyl-LL-2,6-diaminoheptanedioate <=> LL-2,6-Diaminoheptanedioate. Reaction R02734. No gene is listed for this step.
8. LL-2,6-Diaminoheptanedioate <=> meso-2,6-Diaminoheptanedioate. Reaction R02735. No gene is listed for this step.
9. meso-2,6-Diaminoheptanedioate <=> L-Lysine. Reaction R00451 (STER_0299), as in step 9 of module M00525.

De novo pyrimidine biosynthesis, glutamine (+ PRPP) => UMP (module M00051, partly present)
1. L-Glutamine <=> Carbamoyl phosphate. 2 ATP + L-Glutamine + HCO3- + H2O <=> 2 ADP + Orthophosphate + L-Glutamate + Carbamoyl phosphate (R00575, EC 6.3.5.5). Catalysed by carbamoyl-phosphate synthase large subunit: STER_0559; carbamoyl-phosphate synthase small subunit: STER_0558.
2. Carbamoyl phosphate <=> N-Carbamoyl-L-aspartate. Carbamoyl phosphate + L-Aspartate <=> Orthophosphate + N-Carbamoyl-L-aspartate (R01397, EC 2.1.3.2). Catalysed by aspartate carbamoyltransferase catalytic subunit: STER_0557.
3. N-Carbamoyl-L-aspartate <=> (S)-Dihydroorotate. (S)-Dihydroorotate + H2O <=> N-Carbamoyl-L-aspartate (R01993, EC 3.5.2.3). Catalysed by dihydroorotase: STER_1040.
4. (S)-Dihydroorotate <=> Orotate. (S)-Dihydroorotate + Fumarate <=> Orotate + Succinate (R01867, EC 1.3.98.1). Catalysed by dihydroorotate dehydrogenase (fumarate): STER_1173. Alternatively: (S)-Dihydroorotate + NAD+ <=> Orotate + H+ + NADH (R01869, EC 1.3.1.14). Catalysed by dihydroorotate dehydrogenase electron transfer subunit: STER_0968; dihydroorotate dehydrogenase (NAD+) catalytic subunit: STER_0969.
5. Orotate + 5-Phospho-alpha-D-ribose 1-diphosphate <=> Orotidine 5'-phosphate. Orotidine 5'-phosphate + Diphosphate <=> Orotate + 5-Phospho-alpha-D-ribose 1-diphosphate (R01870, EC 2.4.2.10). Catalysed by orotate phosphoribosyltransferase: STER_0981.
6. Orotidine 5'-phosphate <=> UMP. Orotidine 5'-phosphate <=> UMP + CO2 (R00965, EC 4.1.1.23). Catalysed by orotidine-5'-phosphate decarboxylase: STER_0980.

Shikimate pathway, phosphoenolpyruvate + erythrose-4P => chorismate (module M00022, partly present)
1. Phosphoenolpyruvate + D-Erythrose 4-phosphate <=> 2-Dehydro-3-deoxy-D-arabino-heptonate 7-phosphate. Phosphoenolpyruvate + D-Erythrose 4-phosphate + H2O <=> 2-Dehydro-3-deoxy-D-arabino-heptonate 7-phosphate + Orthophosphate (R01826, EC 2.5.1.54). Catalysed by 3-deoxy-7-phosphoheptulonate synthase: STER_1703, STER_1704.
2. 2-Dehydro-3-deoxy-D-arabino-heptonate 7-phosphate <=> 3-Dehydroquinate. 2-Dehydro-3-deoxy-D-arabino-heptonate 7-phosphate <=> 3-Dehydroquinate + Orthophosphate (R03083, EC 4.2.3.4). Catalysed by 3-dehydroquinate synthase: STER_0690.
3. 3-Dehydroquinate <=> 3-Dehydroshikimate. 3-Dehydroquinate <=> 3-Dehydroshikimate + H2O (R03084, EC 4.2.1.10). Catalysed by 3-dehydroquinate dehydratase I: STER_0688.
4. 3-Dehydroshikimate <=> Shikimate. Reaction R02413. No gene is listed for this step.
5. Shikimate <=> Shikimate 3-phosphate. ATP + Shikimate <=> ADP + Shikimate 3-phosphate (R02412, EC 2.7.1.71). Catalysed by shikimate kinase: STER_0696.
6. Shikimate 3-phosphate <=> 5-O-(1-Carboxyvinyl)-3-phosphoshikimate. Phosphoenolpyruvate + Shikimate 3-phosphate <=> Orthophosphate + 5-O-(1-Carboxyvinyl)-3-phosphoshikimate (R03460, EC 2.5.1.19). Catalysed by 3-phosphoshikimate 1-carboxyvinyltransferase: STER_0695.
7. 5-O-(1-Carboxyvinyl)-3-phosphoshikimate <=> Chorismate. 5-O-(1-Carboxyvinyl)-3-phosphoshikimate <=> Chorismate + Orthophosphate (R01714, EC 4.2.3.5). Catalysed by chorismate synthase: STER_0691.

Pimeloyl-ACP biosynthesis, BioC-BioH pathway, malonyl-ACP => pimeloyl-ACP (module M00572, partly present)
1. Malonyl-[acyl-carrier protein] <=> Malonyl-[acp] methyl ester. Reaction R09543. No gene is listed for this step.
2. Malonyl-[acp] methyl ester <=> 3-Ketoglutaryl-[acp] methyl ester. Malonyl-[acp] methyl ester + Malonyl-[acyl-carrier protein] <=> 3-Ketoglutaryl-[acp] methyl ester + CO2 + Acyl-carrier protein (R10115, EC 2.3.1.179). Catalysed by 3-oxoacyl-[acyl-carrier-protein] synthase II: STER_0434.
3. 3-Ketoglutaryl-[acp] methyl ester <=> 3-Hydroxyglutaryl-[acp] methyl ester. 3-Ketoglutaryl-[acp] methyl ester + NADPH + H+ <=> 3-Hydroxyglutaryl-[acp] methyl ester + NADP+ (R10116, EC 1.1.1.100). Catalysed by 3-oxoacyl-[acyl-carrier protein] reductase: STER_0433.
4. 3-Hydroxyglutaryl-[acp] methyl ester <=> Enoylglutaryl-[acp] methyl ester. 3-Hydroxyglutaryl-[acp] methyl ester <=> Enoylglutaryl-[acp] methyl ester + H2O (R10117, EC 4.2.1.59). Catalysed by 3-hydroxyacyl-[acyl-carrier-protein] dehydratase: STER_0436.
5. Enoylglutaryl-[acp] methyl ester <=> Glutaryl-[acp] methyl ester. Reaction R10118. No gene is listed for this step.
6. Glutaryl-[acp] methyl ester <=> 3-Ketopimeloyl-[acp] methyl ester. Glutaryl-[acp] methyl ester + Malonyl-[acyl-carrier protein] <=> 3-Ketopimeloyl-[acp] methyl ester + CO2 + Acyl-carrier protein (R10119, EC 2.3.1.179). Catalysed by 3-oxoacyl-[acyl-carrier-protein] synthase II: STER_0434.
7. 3-Ketopimeloyl-[acp] methyl ester <=> 3-Hydroxypimeloyl-[acp] methyl ester. 3-Ketopimeloyl-[acp] methyl ester + NADPH + H+ <=> 3-Hydroxypimeloyl-[acp] methyl ester + NADP+ (R10120, EC 1.1.1.100). Catalysed by 3-oxoacyl-[acyl-carrier protein] reductase: STER_0433.
8. 3-Hydroxypimeloyl-[acp] methyl ester <=> Enoylpimeloyl-[acp] methyl ester. 3-Hydroxypimeloyl-[acp] methyl ester <=> Enoylpimeloyl-[acp] methyl ester + H2O (R10121, EC 4.2.1.59). Catalysed by 3-hydroxyacyl-[acyl-carrier-protein] dehydratase: STER_0436.
9. Enoylpimeloyl-[acp] methyl ester <=> Pimeloyl-[acyl-carrier protein] methyl ester. Reaction R10122. No gene is listed for this step.
10. Pimeloyl-[acyl-carrier protein] methyl ester <=> Pimeloyl-[acyl-carrier protein]. Reaction R09725. No gene is listed for this step.

C5 isoprenoid biosynthesis, mevalonate pathway (module M00095, partly present)
1. Acetyl-CoA <=> Acetoacetyl-CoA. Reaction R00238. No gene is listed for this step.
2. Acetoacetyl-CoA + Acetyl-CoA <=> (S)-3-Hydroxy-3-methylglutaryl-CoA. (S)-3-Hydroxy-3-methylglutaryl-CoA + CoA <=> Acetyl-CoA + H2O + Acetoacetyl-CoA (R01978, EC 2.3.3.10). Catalysed by hydroxymethylglutaryl-CoA synthase: STER_0621.
3. (S)-3-Hydroxy-3-methylglutaryl-CoA <=> (R)-Mevalonate. Reaction R02082. No gene is listed for this step.
4. (R)-Mevalonate <=> (R)-5-Phosphomevalonate. ATP + (R)-Mevalonate <=> ADP + (R)-5-Phosphomevalonate (R02245, EC 2.7.1.36). Catalysed by mevalonate kinase: STER_0598.
5. (R)-5-Phosphomevalonate <=> (R)-5-Diphosphomevalonate. ATP + (R)-5-Phosphomevalonate <=> ADP + (R)-5-Diphosphomevalonate (R03245, EC 2.7.4.2). Catalysed by phosphomevalonate kinase: STER_0600.
6. (R)-5-Diphosphomevalonate <=> Isopentenyl diphosphate. ATP + (R)-5-Diphosphomevalonate <=> ADP + Orthophosphate + Isopentenyl diphosphate + CO2 (R01121, EC 4.1.1.33). Catalysed by diphosphomevalonate decarboxylase: STER_0599.
7. Isopentenyl diphosphate <=> Dimethylallyl diphosphate (R01123, EC 5.3.3.2). Catalysed by isopentenyl-diphosphate Delta-isomerase: STER_0601.

PreQ1 biosynthesis, GTP => 7-Aminomethyl-7-deazaguanine (module M00988, partly present)
1. GTP <=> Formamidopyrimidine nucleoside triphosphate. Reaction R00428. No gene is listed for this step.
2. Formamidopyrimidine nucleoside triphosphate <=> 2,5-Diaminopyrimidine nucleoside triphosphate. Reaction R05046. No gene is listed for this step.
3. 2,5-Diaminopyrimidine nucleoside triphosphate <=> 2,5-Diamino-6-(5'-triphosphoryl-3',4'-trihydroxy-2'-oxopentyl)-amino-4-oxopyrimidine. Reaction R05048. No gene is listed for this step.
4. 2,5-Diamino-6-(5'-triphosphoryl-3',4'-trihydroxy-2'-oxopentyl)-amino-4-oxopyrimidine <=> 7,8-Dihydroneopterin 3'-triphosphate. Reaction R04639. No gene is listed for this step.
5. 7,8-Dihydroneopterin 3'-triphosphate <=> 6-Carboxy-5,6,7,8-tetrahydropterin. 7,8-Dihydroneopterin 3'-triphosphate + H2O <=> 6-Carboxy-5,6,7,8-tetrahydropterin + Acetaldehyde + Triphosphate (R09959, EC 4.1.2.50). Catalysed by 6-pyruvoyltetrahydropterin/6-carboxytetrahydropterin synthase: STER_0870.
6. 6-Carboxy-5,6,7,8-tetrahydropterin <=> 7-Carboxy-7-carbaguanine. 6-Carboxy-5,6,7,8-tetrahydropterin <=> 7-Carboxy-7-carbaguanine + Ammonia (R10002, EC 4.3.99.3). Catalysed by 7-carboxy-7-deazaguanine synthase: STER_0871.
7. 7-Carboxy-7-carbaguanine <=> 7-Cyano-7-carbaguanine. 2 ATP + Ammonia + 7-Carboxy-7-carbaguanine <=> 2 AMP + 2 Diphosphate + 7-Cyano-7-carbaguanine (R09978, EC 6.3.4.20). Catalysed by 7-cyano-7-deazaguanine synthase: STER_0869.
8. 7-Cyano-7-carbaguanine <=> 7-Aminomethyl-7-carbaguanine. 7-Aminomethyl-7-carbaguanine + 2 NADP+ <=> 7-Cyano-7-carbaguanine + 2 NADPH + 2 H+ (R07605, EC 1.7.1.13). Catalysed by 7-cyano-7-deazaguanine reductase: STER_0872.

Phenylalanine biosynthesis, chorismate => phenylpyruvate => phenylalanine (module M00024, partly present)
1. Chorismate <=> Prephenate (R01715, EC 5.4.99.5). Catalysed by chorismate mutase: STER_1146.
2. Prephenate <=> Phenylpyruvate. Prephenate <=> Phenylpyruvate + H2O + CO2 (R01373, EC 4.2.1.51). Catalysed by prephenate dehydratase: STER_0697.
3. Phenylpyruvate <=> L-Phenylalanine. L-Phenylalanine + 2-Oxoglutarate <=> Phenylpyruvate + L-Glutamate (R00694, EC 2.6.1.9). Catalysed by histidinol-phosphate aminotransferase: STER_1207.

Tyrosine biosynthesis, chorismate => HPP => tyrosine (module M00025, partly present)
1. Chorismate <=> Prephenate. Reaction R01715 (STER_1146), as in step 1 of module M00024.
2. Prephenate <=> 3-(4-Hydroxyphenyl)pyruvate. Prephenate + NAD+ <=> 3-(4-Hydroxyphenyl)pyruvate + CO2 + NADH + H+ (R01728, EC 1.3.1.12). Catalysed by prephenate dehydrogenase: STER_0692.
3. 3-(4-Hydroxyphenyl)pyruvate <=> L-Tyrosine. L-Tyrosine + 2-Oxoglutarate <=> 3-(4-Hydroxyphenyl)pyruvate + L-Glutamate (R00734, EC 2.6.1.9). Catalysed by histidinol-phosphate aminotransferase: STER_1207.

Methionine degradation (module M00035, partly present)
1. L-Methionine <=> S-Adenosyl-L-methionine. Orthophosphate + Diphosphate + S-Adenosyl-L-methionine <=> ATP + L-Methionine + H2O (R00177, EC 2.5.1.6). Catalysed by S-adenosylmethionine synthetase: STER_1135.
2. S-Adenosyl-L-methionine <=> S-Adenosyl-L-homocysteine. S-Adenosyl-L-methionine + DNA cytosine <=> S-Adenosyl-L-homocysteine + 5-Methylcytosine in DNA (R04858, EC 2.1.1.37). Catalysed by DNA (cytosine-5)-methyltransferase 1: STER_0731.
3. S-Adenosyl-L-homocysteine <=> L-Homocysteine. S-Adenosyl-L-homocysteine + H2O <=> Adenosine + L-Homocysteine (R00192, EC 3.13.2.1). Catalysed by adenosylhomocysteinase: STER_0336.
4. L-Serine + L-Homocysteine <=> L-Cystathionine. Reaction R01290. No gene is listed for this step.

Coenzyme A biosynthesis, pantothenate => CoA (module M00120, partly present)
1. Pantothenate <=> D-4'-Phosphopantothenate. ATP + Pantothenate <=> ADP + D-4'-Phosphopantothenate (R03018, EC 2.7.1.33). Catalysed by type I pantothenate kinase: STER_0851.
2. D-4'-Phosphopantothenate <=> (R)-4'-Phosphopantothenoyl-L-cysteine. CTP + D-4'-Phosphopantothenate + L-Cysteine <=> CMP + Diphosphate + (R)-4'-Phosphopantothenoyl-L-cysteine (R04231, EC 6.3.2.5). Catalysed by phosphopantothenate---cysteine ligase (CTP): STER_0836.
3. (R)-4'-Phosphopantothenoyl-L-cysteine <=> Pantetheine 4'-phosphate. Reaction R03269. No gene is listed for this step.
4. Pantetheine 4'-phosphate <=> Dephospho-CoA. ATP + Pantetheine 4'-phosphate <=> Diphosphate + Dephospho-CoA (R03035, EC 2.7.7.3). Catalysed by pantetheine-phosphate adenylyltransferase: STER_1613.
5. Dephospho-CoA <=> CoA. ATP + Dephospho-CoA <=> ADP + CoA (R00130, EC 2.7.1.24). Catalysed by dephospho-CoA kinase: STER_0670.

Isoleucine biosynthesis, pyruvate => 2-oxobutanoate (module M00535, partly present)
1. Pyruvate <=> (R)-2-Methylmalate. Reaction R07399. No gene is listed for this step.
2. (R)-2-Methylmalate <=> 2-Methylmaleate. (R)-2-Methylmalate <=> 2-Methylmaleate + H2O (R03896, EC 4.2.1.35). Catalysed by 3-isopropylmalate/(R)-2-methylmalate dehydratase large subunit: STER_1168; 3-isopropylmalate/(R)-2-methylmalate dehydratase small subunit: STER_1167.
3. 2-Methylmaleate <=> D-erythro-3-Methylmalate. 2-Methylmaleate + H2O <=> D-erythro-3-Methylmalate (R03898, EC 4.2.1.35). Catalysed by 3-isopropylmalate/(R)-2-methylmalate dehydratase large subunit: STER_1168; 3-isopropylmalate/(R)-2-methylmalate dehydratase small subunit: STER_1167.
4. D-erythro-3-Methylmalate <=> 2-Oxobutanoate. 2-Oxobutanoate + CO2 + NADH + H+ <=> D-erythro-3-Methylmalate + NAD+ (R00994, EC 1.1.1.85). Catalysed by 3-isopropylmalate dehydrogenase: STER_1170.

Cysteine biosynthesis, methionine => cysteine (module M00609, partly present)
1. L-Methionine <=> S-Adenosyl-L-methionine. Reaction R00177 (STER_1135), as in step 1 of module M00035.
2. S-Adenosyl-L-methionine <=> S-Adenosyl-L-homocysteine. Reaction R10404. No gene is listed for this step.
3. S-Adenosyl-L-homocysteine <=> S-Ribosyl-L-homocysteine. S-Adenosyl-L-homocysteine + H2O <=> S-Ribosyl-L-homocysteine + Adenine (R00194, EC 3.2.2.9). Catalysed by adenosylhomocysteine nucleosidase: STER_0606.
4. S-Ribosyl-L-homocysteine <=> L-Homocysteine. S-Ribosyl-L-homocysteine <=> (S)-4,5-Dihydroxypentane-2,3-dione + L-Homocysteine (R01291, EC 4.4.1.21). Catalysed by S-ribosylhomocysteine lyase: STER_0440.
5. L-Homocysteine <=> L-Cystathionine. Reaction R10305. No gene is listed for this step.
6. L-Cystathionine <=> L-Cysteine. Reaction R01001. No gene is listed for this step.

Glutathione biosynthesis, glutamate => glutathione (module M00118, partly present)
1. L-Glutamate <=> gamma-L-Glutamyl-L-cysteine. ATP + L-Glutamate + L-Cysteine <=> ADP + Orthophosphate + gamma-L-Glutamyl-L-cysteine (R00894, EC 6.3.2.2). Catalysed by glutamate---cysteine ligase: STER_1379.
2. gamma-L-Glutamyl-L-cysteine <=> Glutathione. ATP + gamma-L-Glutamyl-L-cysteine + Glycine <=> ADP + Orthophosphate + Glutathione (R00497, EC 6.3.2.3). Catalysed by glutamate---cysteine ligase / glutathione synthase: STER_1379.

Glycogen degradation, glycogen => glucose-6P (module M00855, partly present)
1. Starch <=> D-Glucose 1-phosphate. Starch + Orthophosphate <=> Amylose + D-Glucose 1-phosphate (R02111, EC 2.4.1.1). Catalysed by glycogen phosphorylase: STER_1016; 4-alpha-glucanotransferase: STER_1017.
2. D-Glucose 1-phosphate <=> D-Glucose 6-phosphate (R08639, EC 5.4.2.2). Catalysed by phosphoglucomutase: STER_0833.

Further reactions
- Catechol <=> 2-Hydroxymuconate semialdehyde. Catechol + Oxygen <=> 2-Hydroxymuconate semialdehyde (R00816, EC 1.13.11.2). Catalysed by catechol 2,3-dioxygenase: STER_1320.
- 2-Hydroxymuconate <=> gamma-Oxalocrotonate (R03966, EC 5.3.2.6). Catalysed by 4-oxalocrotonate tautomerase: STER_1084.
- 4-Methylcatechol <=> 2-Hydroxy-5-methyl-cis,cis-muconic semialdehyde. 4-Methylcatechol + Oxygen <=> 2-Hydroxy-5-methyl-cis,cis-muconic semialdehyde (R05295, EC 1.13.11.2). Catalysed by catechol 2,3-dioxygenase: STER_1320.
- 2-Hydroxy-5-methyl-cis,cis-muconate <=> 2-Oxo-5-methyl-cis-muconate (R05389, EC 5.3.2.6). Catalysed by 4-oxalocrotonate tautomerase: STER_1084.
- Phosphoenolpyruvate <=> Oxaloacetate. Orthophosphate + Oxaloacetate <=> H2O + Phosphoenolpyruvate + CO2 (R00345, EC 4.1.1.31). Catalysed by phosphoenolpyruvate carboxylase: STER_0760.
- 2-Oxoglutarate <=> L-Glutamate. L-Glutamate + NADP+ + H2O <=> 2-Oxoglutarate + Ammonia + NADPH + H+ (R00248, EC 1.4.1.4). Catalysed by glutamate dehydrogenase (NADP+): STER_0467.
- 7,8-Dihydroneopterin <=> 6-(Hydroxymethyl)-7,8-dihydropterin. 7,8-Dihydroneopterin <=> Glycolaldehyde + 6-(Hydroxymethyl)-7,8-dihydropterin (R03504, EC 4.1.2.25). Catalysed by 7,8-dihydroneopterin aldolase/epimerase/oxygenase: STER_1499.
